F. saccharivorans DSM26062 (complicatedZ/CGP): Reactions with no subsystem (part 1 of 2)
Organism: an organism or community that the file does not name
220 reactions and 121 genes.

1. aminopeptidase (rxn12637_c0), EC 3.4.13.18
   H2O + gly-asp-L <=> Glycine + L-Aspartate  (cytosol)
   Genes: HJPPFMEN_00238 or HJPPFMEN_00238 or HJPPFMEN_00047

2. Gly-Phe aminopeptidase (rxn12846_c0), EC 3.4.11.2
   H2O + Gly-Phe <=> Glycine + L-Phenylalanine  (cytosol)
   Genes: HJPPFMEN_00238 or HJPPFMEN_00238 or HJPPFMEN_00047

3. aminopeptidase (rxn12641_c0), EC 3.4.13.18
   H2O + L-alanylglycine <=> Glycine + L-Alanine  (cytosol)
   Genes: HJPPFMEN_00238 or HJPPFMEN_00238 or HJPPFMEN_00047

4. Gly-Try aminopeptidase (rxn12847_c0), EC 3.4.11.2
   H2O + Gly-Tyr <=> Glycine + L-Tyrosine  (cytosol)
   Genes: HJPPFMEN_00238 or HJPPFMEN_00238 or HJPPFMEN_00047

5. aminopeptidase (rxn12646_c0), EC 3.4.13.18
   H2O + Gly-Gln <=> Glycine + L-Glutamine  (cytosol)
   Genes: HJPPFMEN_00238 or HJPPFMEN_00238 or HJPPFMEN_00047

6. Gly-Cys aminopeptidase (rxn12844_c0), EC 3.4.11.2
   H2O + Gly-Cys <=> Glycine + L-Cysteine  (cytosol)
   Genes: HJPPFMEN_00238 or HJPPFMEN_00238 or HJPPFMEN_00047

7. methionyl aminopeptidase (rxn12634_c0)
   H2O + gly-glu-L <=> L-Glutamate + Glycine  (cytosol)
   Genes: HJPPFMEN_00238 or HJPPFMEN_00238 or HJPPFMEN_00047

8. 10-Formyltetrahydrofolate:L-glutamate ligase (ADP-forming) (rxn01210_c0), EC 6.3.2.12, 6.3.2.17
   ATP + L-Glutamate + 10-Formyltetrahydrofolate => ADP + Phosphate + H+ + 10-Formyl-THF-L-glutamate  (cytosol)
   Genes: HJPPFMEN_01427 and HJPPFMEN_01427

9. methionyl aminopeptidase (rxn12640_c0)
   H2O + ala-L-glu-L <=> L-Glutamate + L-Alanine  (cytosol)
   Genes: HJPPFMEN_00238 or HJPPFMEN_00238 or HJPPFMEN_00047

10. Protein synthesis (B. subtilis) (rxn05296_c0)
   0.493258 L-Glutamate + 0.773571 Glycine + 0.505647 L-Alanine + 0.611733 L-Lysine + 0.280313 L-Aspartate + 0.365491 L-Arginine + 0.493258 L-Glutamine + 0.409629 L-Serine + 0.214494 L-Methionine + 0.102988 L-Tryptophan + 0.332968 L-Phenylalanine + 0.209848 L-Tyrosine + 0.107634 L-Cysteine + 0.656645 L-Leucine + 0.154869 L-Histidine + 0.304318 L-Proline + 0.280313 L-Asparagine + 0.581533 L-Valine + 0.353101 L-Threonine + 0.511068 L-Isoleucine <=> Protein + 7.74268 H2O  (cytosol)
   Genes: HJPPFMEN_01136 or HJPPFMEN_00613 or (HJPPFMEN_00081 and HJPPFMEN_01473 and HJPPFMEN_00194 and HJPPFMEN_00393 and HJPPFMEN_00093 and HJPPFMEN_01206 and (HJPPFMEN_00282 or HJPPFMEN_01506 or HJPPFMEN_00082) and HJPPFMEN_00284 and HJPPFMEN_01207 and HJPPFMEN_01429 and HJPPFMEN_00938 and HJPPFMEN_00089 and HJPPFMEN_00285 and HJPPFMEN_01471 and HJPPFMEN_00283 and HJPPFMEN_00857 and HJPPFMEN_00258 and HJPPFMEN_00939 and HJPPFMEN_01264 and HJPPFMEN_01076 and HJPPFMEN_00853 and HJPPFMEN_00614 and HJPPFMEN_00549 and HJPPFMEN_01475 and HJPPFMEN_00627 and HJPPFMEN_00897 and HJPPFMEN_00212 and HJPPFMEN_01314 and HJPPFMEN_00975 and HJPPFMEN_00626 and HJPPFMEN_00896 and HJPPFMEN_00395) or HJPPFMEN_00403

11. GramPositiveBiomass (bio1)
   0.026 DNA + 0.5284 Protein + 0.0655 mRNA + 0.00719123 CoA + 0.00719123 ACP + 0.00719123 NAD + 0.00719123 NADP + 0.00719123 K+ + 0.00719123 Mg + 0.00719123 fe3 + 0.00719123 Ca2+ + 0.00719123 Cl- + 0.00719123 Co2+ + 0.00719123 Cu2+ + 0.00719123 FAD + 0.00719123 Fe2+ + 0.00719123 Mn2+ + 0.00719123 Sulfate + 0.00719123 Zn2+ + 0.00719123 Pyridoxal phosphate + 0.00719123 Riboflavin + 0.00719123 S-Adenosyl-L-methionine + 0.00719123 10-Formyltetrahydrofolate + 0.00719123 Tetrahydrofolate + 0.00719123 5-Methyltetrahydrofolate + 0.00719123 GSH + 0.00719123 Heme + 0.00719123 Siroheme + 0.00719123 Spermidine + 0.00719123 Putrescine + 0.00719123 TPP + 0.00719123 Ubiquinone-8 + 0.00719123 2-Demethylmenaquinone 8 + 0.00719123 Menaquinone 8 + 0.00719123 Calomide + 0.00719123 BIOT + 0.00719123 UDP-N-acetylglucosamine + 0.00719123 FMN + 0.0250821 Stearoylcardiolipin (B. subtilis) + 0.0250821 Phosphatidylglycerol dioctadecanoyl + 0.0250821 phosphatidylethanolamine dioctadecanoyl + 0.00309376 Stearoyllipoteichoic acid (n=24), linked, unsubstituted + 0.00309376 Stearoyllipoteichoic acid (n=24), linked, glucose substituted + 0.00309376 Stearoyllipoteichoic acid (n=24), linked, N-acetyl-D-glucosamine + 0.00309376 Stearoyllipoteichoic acid (n=24), linked, D-alanine substituted + 0.00309376 glycerol teichoic acid (n=45), linked, unsubstituted + 0.00309376 glycerol teichoic acid (n=45), linked, D-ala substituted + 0.00309376 glycerol teichoic acid (n=45), linked, glucose substituted + 0.00309376 tcam + 0.00309376 Bactoprenyl diphosphate + 0.00309376 Peptidoglycan polymer (n subunits) + 41.257 ATP + 41.257 H+ => 0.00719123 apo-ACP + 41.2498 Phosphate + 0.00719123 Dimethylbenzimidazole + 0.00719123 Cobinamide + 0.012375 Peptidoglycan polymer (n-1 subunits) + 41.257 H2O + 41.257 ADP + Biomass  (cytosol)

12. Teichoic acid (glucose substituted) export (rxn10195_c0), EC 3.6.3.40
   Prenol-45n teichoic acid-glucose substituted + Peptidoglycan polymer (n-1 subunits) <=> H+ + Undecaprenylphosphate + glycerol teichoic acid (n=45), linked, glucose substituted  (cytosol)
   Genes: HJPPFMEN_00115 and HJPPFMEN_00114

13. Teichoic acid (unsubstituted) export (rxn10194_c0), EC 3.6.3.40
   Prenol-45n teichoic acid + Peptidoglycan polymer (n-1 subunits) <=> H+ + Undecaprenylphosphate + glycerol teichoic acid (n=45), linked, unsubstituted  (cytosol)
   Genes: HJPPFMEN_00115 and HJPPFMEN_00114

14. Teichoic acid (D-alanine substituted) export (rxn10196_c0), EC 3.6.3.40
   Prenol-45n teichoic acid-alanine substituted + Peptidoglycan polymer (n-1 subunits) <=> H+ + Undecaprenylphosphate + glycerol teichoic acid (n=45), linked, D-ala substituted  (cytosol)
   Genes: HJPPFMEN_00115 and HJPPFMEN_00114

15. Peptidoglycan subunit synthesis (rxn10199_c0)
   Undecaprenyl-diphospho-N-acetylmuramoyl--N-acetylglucosamine-L-ala-D-glu-meso-2-6-diaminopimeloyl-D-ala-D-ala + Peptidoglycan polymer (n-1 subunits) <=> Bactoprenyl diphosphate + Peptidoglycan polymer (n subunits)  (cytosol)
   Genes: HJPPFMEN_01286 or HJPPFMEN_01437

16. methionyl aminopeptidase (rxn12644_c0)
   H2O + ala-L-Thr-L <=> L-Alanine + L-Threonine  (cytosol)
   Genes: HJPPFMEN_00238 or HJPPFMEN_00238 or HJPPFMEN_00047

17. aminopeptidase (rxn12639_c0), EC 3.4.13.18
   H2O + Ala-Gln <=> L-Alanine + L-Glutamine  (cytosol)
   Genes: HJPPFMEN_00238 or HJPPFMEN_00238 or HJPPFMEN_00047

18. aminopeptidase (rxn12633_c0), EC 3.4.13.18
   H2O + ala-L-asp-L <=> L-Alanine + L-Aspartate  (cytosol)
   Genes: HJPPFMEN_00238 or HJPPFMEN_00238 or HJPPFMEN_00047

19. aminopeptidase (rxn12642_c0), EC 3.4.13.18
   H2O + Ala-His <=> L-Alanine + L-Histidine  (cytosol)
   Genes: HJPPFMEN_00238 or HJPPFMEN_00238 or HJPPFMEN_00047

20. methionyl aminopeptidase (rxn12636_c0)
   H2O + H+ + met-L-ala-L <=> L-Alanine + L-Methionine  (cytosol)
   Genes: HJPPFMEN_00238 or HJPPFMEN_00238 or HJPPFMEN_00047

21. aminopeptidase (rxn12635_c0), EC 3.4.13.18
   H2O + Gly-Met <=> Glycine + L-Methionine  (cytosol)
   Genes: HJPPFMEN_00238 or HJPPFMEN_00238 or HJPPFMEN_00047

22. Gly-Leu aminopeptidase (rxn12845_c0), EC 3.4.11.2
   H2O + Gly-Leu <=> Glycine + L-Leucine  (cytosol)
   Genes: HJPPFMEN_00238 or HJPPFMEN_00238 or HJPPFMEN_00047

23. methionyl aminopeptidase (rxn12645_c0)
   H2O + gly-asn-L <=> Glycine + L-Asparagine  (cytosol)
   Genes: HJPPFMEN_00238 or HJPPFMEN_00238 or HJPPFMEN_00047

24. O-Succinyl-L-homoserine succinate-lyase (adding cysteine) (rxn01816_c0), EC 2.5.1.48
   Succinate + H+ + Cystathionine <=> L-Cysteine + O-Succinyl-L-homoserine  (cytosol)
   Genes: HJPPFMEN_02109

25. Lysophospholipase L1 (2-acylglycerophosphoethanolamine, n-C16:1) (periplasm) (rxn08807_c0), EC 3.1.1.5
   H2O + 1-Acyl-sn-glycero-3-phosphoethanolamine hexadec-9-enoyl <=> H+ + Glycerophosphoethanolamine + hexadecenoate  (cytosol)
   Genes: HJPPFMEN_00434 or HJPPFMEN_01728

26. Lysophospholipase L2 (2-acylglycerophosphoethanolamine, n-C12:0) (rxn08838_c0), EC 3.1.1.5
   H2O + 2-Acyl-sn-glycero-3-phosphoethanolamine dodecanoyl <=> H+ + Glycerophosphoethanolamine + ddca  (cytosol)
   Genes: HJPPFMEN_00434 or HJPPFMEN_01728

27. Lysophospholipase L1 (2-acylglycerophosphoethanolamine, n-C18:1) (periplasm) (rxn08809_c0), EC 3.1.1.5
   H2O + L-2-Lysophosphatidylethanolamine <=> H+ + Glycerophosphoethanolamine + octadecenoate  (cytosol)
   Genes: HJPPFMEN_00434 or HJPPFMEN_01728

28. Lysophospholipase L2 (2-acylglycerophosphoethanolamine, n-C16:0) (rxn08841_c0), EC 3.1.1.5
   H2O + 2-Acyl-sn-glycero-3-phosphoethanolamine (n-C16:0) <=> H+ + Palmitate + Glycerophosphoethanolamine  (cytosol)
   Genes: HJPPFMEN_00434 or HJPPFMEN_01728

29. Lysophospholipase L1 (2-acylglycerophosphotidate, n-C16:0) (periplasm) (rxn08799_c0), EC 3.1.1.5
   H2O + 1-hexadecanoyl-sn-glycerol 3-phosphate <=> 2 H+ + Glycerol-3-phosphate + Palmitate  (cytosol)
   Genes: HJPPFMEN_00434 or HJPPFMEN_01728

30. isopentadecanoyl-CDPdiacylglycerol:sn-glycerol-3-phosphate 3-phosphatidyltransferase (rxn10262_c0), EC 2.7.8.5
   Glycerol-3-phosphate + CDP-1,2-diisopentadecanoylglycerol <=> CMP + Diisopentadecanoylphosphatidylglycerophosphate  (cytosol)
   Genes: HJPPFMEN_00266

31. Lysophospholipase L2 (2-acylglycerophosphotidate, n-C12:0) (rxn08817_c0), EC 3.1.1.5
   H2O + 2-dodecanoyl-sn-glycerol 3-phosphate <=> 2 H+ + Glycerol-3-phosphate + ddca  (cytosol)
   Genes: HJPPFMEN_00434 or HJPPFMEN_01728

32. Lysophospholipase L1 (2-acylglycerophosphotidate, n-C12:0) (periplasm) (rxn08796_c0), EC 3.1.1.5
   H2O + 1-dodecanoyl-sn-glycerol 3-phosphate <=> H+ + Glycerol-3-phosphate + ddca  (cytosol)
   Genes: HJPPFMEN_00434 or HJPPFMEN_01728

33. Lysophospholipase L2 (2-acylglycerophosphotidate, n-C18:1) (rxn08823_c0), EC 3.1.1.5
   H2O + 2-octadec-11-enoyl-sn-glycerol 3-phosphate <=> 2 H+ + Glycerol-3-phosphate + octadecenoate  (cytosol)
   Genes: HJPPFMEN_00434 or HJPPFMEN_01728

34. Lysophospholipase L1 (2-acylglycerophosphotidate, n-C18:1) (periplasm) (rxn08802_c0), EC 3.1.1.5
   H2O + 1-octadec-11-enoyl-sn-glycerol 3-phosphate <=> 2 H+ + Glycerol-3-phosphate + octadecenoate  (cytosol)
   Genes: HJPPFMEN_00434 or HJPPFMEN_01728

35. anteisopentadecanoyl-CDPdiacylglycerol:sn-glycerol-3-phosphate 3-phosphatidyltransferase (rxn10263_c0), EC 2.7.8.5
   Glycerol-3-phosphate + CDP-1,2-dianteisopentadecanoylglycerol <=> CMP + Dianteisopentadecanoylphosphatidylglycerophosphate  (cytosol)
   Genes: HJPPFMEN_00266

36. Phosphatidylglycerol synthase (n-C16:0) (rxn09111_c0), EC 2.7.8.5
   Glycerol-3-phosphate + CDP-1,2-dihexadecanoylglycerol <=> CMP + Phosphatidylglycerophosphate dihexadecanoyl  (cytosol)
   Genes: HJPPFMEN_00266

37. Phosphatidylglycerol synthase (n-C18:1) (rxn09114_c0), EC 2.7.8.5
   Glycerol-3-phosphate + CDP-1,2-dioctadec-11-enoylglycerol <=> CMP + Phosphatidylglycerophosphate dioctadec-11-enoyl  (cytosol)
   Genes: HJPPFMEN_00266

38. Lysophospholipase L2 (2-acylglycerophosphotidate, n-C18:0) (rxn08822_c0), EC 3.1.1.5
   H2O + 2-octadecanoyl-sn-glycerol 3-phosphate <=> 2 H+ + Glycerol-3-phosphate + ocdca  (cytosol)
   Genes: HJPPFMEN_00434 or HJPPFMEN_01728

39. Lysophospholipase L1 (2-acylglycerophosphotidate, n-C18:0) (periplasm) (rxn08801_c0), EC 3.1.1.5
   H2O + 1-octadecanoyl-sn-glycerol 3-phosphate <=> H+ + Glycerol-3-phosphate + ocdca  (cytosol)
   Genes: HJPPFMEN_00434 or HJPPFMEN_01728

40. isohexadecanoyl-CDPdiacylglycerol:sn-glycerol-3-phosphate 3-phosphatidyltransferase (rxn10264_c0), EC 2.7.8.5
   Glycerol-3-phosphate + CDP-1,2-diisohexadecanoylglycerol <=> CMP + Diisohexadecanoylphosphatidylglycerophosphate  (cytosol)
   Genes: HJPPFMEN_00266

41. Lysophospholipase L2 (2-acylglycerophosphotidate, n-C16:1) (rxn08821_c0), EC 3.1.1.5
   H2O + 2-hexadec-9-enoyl-sn-glycerol 3-phosphate <=> 2 H+ + Glycerol-3-phosphate + hexadecenoate  (cytosol)
   Genes: HJPPFMEN_00434 or HJPPFMEN_01728

42. glycerol-3-phosphate acyltransferase (C12:0) (rxn08546_c0), EC 2.3.1.15
   Glycerol-3-phosphate + Dodecanoyl-ACP => ACP + 1-dodecanoyl-sn-glycerol 3-phosphate  (cytosol)
   Genes: HJPPFMEN_01021

43. acyl-[acyl-carrier-protein] synthetase  (n-C16:1) (rxn08017_c0), EC 6.2.1.20
   ATP + ACP + hexadecenoate => PPi + AMP + 2 H+ + Hexadecenoyl-ACP  (cytosol)
   Genes: HJPPFMEN_01021

44. laurate-[acyl-carrier-protein] ligase (rxn08020_c0), EC 6.2.1.20
   ATP + ddca + ACP => PPi + AMP + H+ + Dodecanoyl-ACP  (cytosol)
   Genes: HJPPFMEN_01021

45. acyl-[acyl-carrier-protein] synthetase  (n-C14:1) (rxn08015_c0), EC 6.2.1.20
   ATP + ACP + tetradecenoate => PPi + AMP + 2 H+ + Tetradecenoyl-ACP  (cytosol)
   Genes: HJPPFMEN_01021

46. glycerol-3-phosphate acyltransferase (C14:1) (rxn08548_c0), EC 2.3.1.15
   2 H+ + Glycerol-3-phosphate + Tetradecenoyl-ACP => ACP + 1-tetradec-7-enoyl-sn-glycerol 3-phosphate  (cytosol)
   Genes: HJPPFMEN_01021

47. Lysophospholipase L1 (2-acylglycerophosphotidate, n-C14:1) (periplasm) (rxn08798_c0), EC 3.1.1.5
   H2O + 1-tetradec-7-enoyl-sn-glycerol 3-phosphate => 2 H+ + Glycerol-3-phosphate + tetradecenoate  (cytosol)
   Genes: HJPPFMEN_00434 or HJPPFMEN_01728

48. Phosphatidylglycerol synthase (n-C18:0) (rxn09113_c0), EC 2.7.8.5
   Glycerol-3-phosphate + CDP-1,2-dioctadecanoylglycerol <=> CMP + Phosphatidylglycerophosphate dioctadecanoyl  (cytosol)
   Genes: HJPPFMEN_00266

49. Lysophospholipase L2 (2-acylglycerophosphotidate, n-C16:0) (rxn08820_c0), EC 3.1.1.5
   H2O + 2-hexadecanoyl-sn-glycerol 3-phosphate <=> 2 H+ + Glycerol-3-phosphate + Palmitate  (cytosol)
   Genes: HJPPFMEN_00434 or HJPPFMEN_01728

50. Phosphatidylglycerol synthase (n-C14:1) (rxn09110_c0), EC 2.7.8.5
   Glycerol-3-phosphate + CDP-1,2-ditetradec-7-enoylglycerol <=> CMP + Phosphatidylglycerophosphate ditetradec-7-enoyl  (cytosol)
   Genes: HJPPFMEN_00266

51. Lysophospholipase L2 (2-acylglycerophosphotidate, n-C14:0) (rxn08818_c0), EC 3.1.1.5
   H2O + 2-tetradecanoyl-sn-glycerol 3-phosphate <=> 2 H+ + Glycerol-3-phosphate + Myristic acid  (cytosol)
   Genes: HJPPFMEN_00434 or HJPPFMEN_01728

52. anteisoheptadecanoyl-CDPdiacylglycerol:sn-glycerol-3-phosphate 3-phosphatidyltransferase (rxn10260_c0), EC 2.7.8.5
   Glycerol-3-phosphate + CDP-1,2-dianteisoheptadecanoylglycerol <=> CMP + Dianteisoheptadecanoylphosphatidylglycerophosphate  (cytosol)
   Genes: HJPPFMEN_00266

53. Phosphatidylglycerol synthase (n-C14:0) (rxn09109_c0), EC 2.7.8.5
   Glycerol-3-phosphate + CDP-1,2-ditetradecanoylglycerol <=> CMP + Phosphatidylglycerophosphate ditetradecanoyl  (cytosol)
   Genes: HJPPFMEN_00266

54. isoheptadecanoyl-CDPdiacylglycerol:sn-glycerol-3-phosphate 3-phosphatidyltransferase (rxn10259_c0), EC 2.7.8.5
   Glycerol-3-phosphate + CDP-1,2-diisoheptadecanoylglycerol <=> CMP + Diisoheptadecanoylphosphatidylglycerophosphate  (cytosol)
   Genes: HJPPFMEN_00266

55. glycerol-3-phosphate acyltransferase (C16:0) (rxn08549_c0), EC 2.3.1.15
   2 H+ + Glycerol-3-phosphate + Palmitoyl-ACP => ACP + 1-hexadecanoyl-sn-glycerol 3-phosphate  (cytosol)
   Genes: HJPPFMEN_01021

56. Lysophospholipase L1 (2-acylglycerophosphotidate, n-C16:1) (periplasm) (rxn08800_c0), EC 3.1.1.5
   H2O + 1-hexadec-9-enoyl-sn-glycerol 3-phosphate <=> 2 H+ + Glycerol-3-phosphate + hexadecenoate  (cytosol)
   Genes: HJPPFMEN_00434 or HJPPFMEN_01728

57. isotetradecanoyl-CDPdiacylglycerol:sn-glycerol-3-phosphate 3-phosphatidyltransferase (rxn10261_c0), EC 2.7.8.5
   Glycerol-3-phosphate + CDP-1,2-diisotetradecanoylglycerol <=> CMP + Diisotetradecanoylphosphatidylglycerophosphate  (cytosol)
   Genes: HJPPFMEN_00266

58. Lysophospholipase L1 (2-acylglycerophosphotidate, n-C14:0) (periplasm) (rxn08797_c0), EC 3.1.1.5
   H2O + 1-tetradecanoyl-sn-glycerol 3-phosphate <=> H+ + Glycerol-3-phosphate + Myristic acid  (cytosol)
   Genes: HJPPFMEN_00434 or HJPPFMEN_01728

59. Phosphatidylglycerol synthase (n-C12:0) (rxn09108_c0), EC 2.7.8.5
   Glycerol-3-phosphate + CDP-1,2-didodecanoylglycerol <=> CMP + Phosphatidylglycerophosphate didodecanoyl  (cytosol)
   Genes: HJPPFMEN_00266

60. Phosphatidylglycerol synthase (n-C16:1) (rxn09112_c0), EC 2.7.8.5
   Glycerol-3-phosphate + CDP-1,2-dihexadec-9-enoylglycerol <=> CMP + Phosphatidylglycerophosphate dihexadec-9-enoyl  (cytosol)
   Genes: HJPPFMEN_00266

61. Glycerophosphodiester phosphodiesterase (Glycerophosphoserine) (rxn08668_c0), EC 3.1.4.46
   H2O + Glycerophosphoserine <=> L-Serine + H+ + Glycerol-3-phosphate  (cytosol)
   Genes: HJPPFMEN_01911 or HJPPFMEN_02607

62. isohexadecanoyl-CDPdiacylglycerol-serine O-phosphatidyltransferase (rxn10231_c0), EC 2.7.8.8
   L-Serine + CDP-1,2-diisohexadecanoylglycerol => CMP + 2 H+ + Diisohexadecanoylphosphatidylserine  (cytosol)
   Genes: HJPPFMEN_00253

63. isohexadecanoyl-phosphatidylserine decarboxylase (rxn10237_c0), EC 4.1.1.65
   2 H+ + Diisohexadecanoylphosphatidylserine => CO2 + Diisohexadecanoylphosphatidylethanolamine  (cytosol)
   Genes: HJPPFMEN_00254

64. isotetradecanoyl-CDPdiacylglycerol-serine O-phosphatidyltransferase (rxn10228_c0), EC 2.7.8.8
   L-Serine + CDP-1,2-diisotetradecanoylglycerol => CMP + 2 H+ + Diisotetradecanoylphosphatidylserine  (cytosol)
   Genes: HJPPFMEN_00253

65. isotetradecanoyl-phosphatidylserine decarboxylase (rxn10234_c0), EC 4.1.1.65
   2 H+ + Diisotetradecanoylphosphatidylserine => CO2 + Diisotetradecanoylphosphatidylethanolamine  (cytosol)
   Genes: HJPPFMEN_00254

66. Phosphatidylserine syntase (n-C14:0) (rxn09206_c0), EC 2.7.8.8
   L-Serine + CDP-1,2-ditetradecanoylglycerol => CMP + 2 H+ + phosphatidylserine ditetradecanoyl  (cytosol)
   Genes: HJPPFMEN_00253

67. Phosphatidylserine decarboxylase (n-C14:0) (rxn09198_c0), EC 4.1.1.65
   2 H+ + phosphatidylserine ditetradecanoyl => CO2 + phosphatidylethanolamine ditetradecanoyl  (cytosol)
   Genes: HJPPFMEN_00254

68. Phosphatidylserine syntase (n-C16:1) (rxn09209_c0), EC 2.7.8.8
   L-Serine + CDP-1,2-dihexadec-9-enoylglycerol => CMP + 2 H+ + phosphatidylserine dihexadec-9-enoyl  (cytosol)
   Genes: HJPPFMEN_00253

69. Phosphatidylserine decarboxylase (n-C16:1) (rxn09201_c0), EC 4.1.1.65
   2 H+ + phosphatidylserine dihexadec-9-enoyl => CO2 + phosphatidylethanolamine dihexadec-9enoyl  (cytosol)
   Genes: HJPPFMEN_00254

70. anteisopentadecanoyl-CDPdiacylglycerol-serine O-phosphatidyltransferase (rxn10230_c0), EC 2.7.8.8
   L-Serine + CDP-1,2-dianteisopentadecanoylglycerol => CMP + 2 H+ + Dianteisopentadecanoylphosphatidylserine  (cytosol)
   Genes: HJPPFMEN_00253

71. anteisopentadecanoyl-phosphatidylserine decarboxylase (rxn10236_c0), EC 4.1.1.65
   2 H+ + Dianteisopentadecanoylphosphatidylserine => CO2 + Dianteisopentadecanoylphosphatidylethanolamine  (cytosol)
   Genes: HJPPFMEN_00254

72. anteisoheptadecanoyl-CDPdiacylglycerol-serine O-phosphatidyltransferase (rxn10227_c0), EC 2.7.8.8
   L-Serine + CDP-1,2-dianteisoheptadecanoylglycerol => CMP + 2 H+ + Dianteisoheptadecanoylphosphatidylserine  (cytosol)
   Genes: HJPPFMEN_00253

73. anteisoheptadecanoyl-phosphatidylserine decarboxylase (rxn10233_c0), EC 4.1.1.65
   2 H+ + Dianteisoheptadecanoylphosphatidylserine => CO2 + Dianteisoheptadecanoylphosphatidylethanolamine  (cytosol)
   Genes: HJPPFMEN_00254

74. Phosphatidylserine syntase (n-C18:0) (rxn09210_c0), EC 2.7.8.8
   L-Serine + CDP-1,2-dioctadecanoylglycerol => CMP + 2 H+ + phosphatidylserine dioctadecanoyl  (cytosol)
   Genes: HJPPFMEN_00253

75. Phosphatidylserine decarboxylase (n-C18:0) (rxn09202_c0), EC 4.1.1.65
   2 H+ + phosphatidylserine dioctadecanoyl => CO2 + phosphatidylethanolamine dioctadecanoyl  (cytosol)
   Genes: HJPPFMEN_00254

76. Phosphatidylserine syntase (n-C12:0) (rxn09205_c0), EC 2.7.8.8
   L-Serine + CDP-1,2-didodecanoylglycerol => CMP + 2 H+ + phosphatidylserine didodecanoyl  (cytosol)
   Genes: HJPPFMEN_00253

77. Phosphatidylserine decarboxylase (n-C12:0) (rxn09197_c0), EC 4.1.1.65
   2 H+ + phosphatidylserine didodecanoyl => CO2 + phosphatidylethanolamine didodecanoyl  (cytosol)
   Genes: HJPPFMEN_00254

78. isopentadecanoyl-CDPdiacylglycerol-serine O-phosphatidyltransferase (rxn10229_c0), EC 2.7.8.8
   L-Serine + CDP-1,2-diisopentadecanoylglycerol => CMP + 2 H+ + Diisopentadecanoylphosphatidylserine  (cytosol)
   Genes: HJPPFMEN_00253

79. isopentadecanoyl-phosphatidylserine decarboxylase (rxn10235_c0), EC 4.1.1.65
   2 H+ + Diisopentadecanoylphosphatidylserine => CO2 + Diisopentadecanoylphosphatidylethanolamine  (cytosol)
   Genes: HJPPFMEN_00254

80. isoheptadecanoyl-CDPdiacylglycerol-serine O-phosphatidyltransferase (rxn10226_c0), EC 2.7.8.8
   L-Serine + CDP-1,2-diisoheptadecanoylglycerol => CMP + 2 H+ + Diisoheptadecanoylphosphatidylserine  (cytosol)
   Genes: HJPPFMEN_00253

81. isoheptadecanoyl-phosphatidylserine decarboxylase (rxn10232_c0), EC 4.1.1.65
   2 H+ + Diisoheptadecanoylphosphatidylserine => CO2 + Diisoheptadecanoylphosphatidylethanolamine  (cytosol)
   Genes: HJPPFMEN_00254

82. Phosphatidylserine syntase (n-C18:1) (rxn09211_c0), EC 2.7.8.8
   L-Serine + CDP-1,2-dioctadec-11-enoylglycerol => CMP + 2 H+ + phosphatidylserine dioctadec-11-enoyl  (cytosol)
   Genes: HJPPFMEN_00253

83. Phosphatidylserine decarboxylase (n-C18:1) (rxn09203_c0), EC 4.1.1.65
   2 H+ + phosphatidylserine dioctadec-11-enoyl => CO2 + phosphatidylethanolamine dioctadec-11-enoyl  (cytosol)
   Genes: HJPPFMEN_00254

84. Phosphatidylserine syntase (n-C14:1) (rxn09207_c0), EC 2.7.8.8
   L-Serine + CDP-1,2-ditetradec-7-enoylglycerol => CMP + 2 H+ + phosphatidylserine ditetradec-7-enoyl  (cytosol)
   Genes: HJPPFMEN_00253

85. Phosphatidylserine decarboxylase (n-C14:1) (rxn09199_c0), EC 4.1.1.65
   2 H+ + phosphatidylserine ditetradec-7-enoyl => CO2 + phosphatidylethanolamine ditetradec-7-enoyl  (cytosol)
   Genes: HJPPFMEN_00254

86. Phosphatidylserine syntase (n-C16:0) (rxn09208_c0), EC 2.7.8.8
   L-Serine + CDP-1,2-dihexadecanoylglycerol => CMP + 2 H+ + phosphatidylserine dihexadecanoyl  (cytosol)
   Genes: HJPPFMEN_00253

87. Phosphatidylserine decarboxylase (n-C16:0) (rxn09200_c0), EC 4.1.1.65
   2 H+ + phosphatidylserine dihexadecanoyl => CO2 + phosphatidylethanolamine dihexadecanoyl  (cytosol)
   Genes: HJPPFMEN_00254

88. Lysophospholipase L2 (2-acylglycerophosphoethanolamine, n-C14:0) (rxn08839_c0), EC 3.1.1.5
   H2O + 2-Acyl-sn-glycero-3-phosphoethanolamine tetradecanoyl <=> H+ + Glycerophosphoethanolamine + Myristic acid  (cytosol)
   Genes: HJPPFMEN_00434 or HJPPFMEN_01728

89. Lysophospholipase L2 (2-acylglycerophosphoethanolamine, n-C18:1) (rxn08844_c0), EC 3.1.1.5
   H2O + 2-Acyl-sn-glycero-3-phosphoethanolamine octadec-11-enoyl <=> H+ + Glycerophosphoethanolamine + octadecenoate  (cytosol)
   Genes: HJPPFMEN_00434 or HJPPFMEN_01728

90. Lysophospholipase L2 (2-acylglycerophosphoethanolamine, n-C18:0) (rxn08843_c0), EC 3.1.1.5
   H2O + 2-Acyl-sn-glycero-3-phosphoethanolamine (n-C18:0) <=> H+ + Glycerophosphoethanolamine + ocdca  (cytosol)
   Genes: HJPPFMEN_00434 or HJPPFMEN_01728

91. Lysophospholipase L1 (2-acylglycerophosphoethanolamine, n-C14:0) (periplasm) (rxn08804_c0), EC 3.1.1.5
   H2O + 1-Acyl-sn-glycero-3-phosphoethanolamine tetradecanoyl <=> H+ + Glycerophosphoethanolamine + Myristic acid  (cytosol)
   Genes: HJPPFMEN_00434 or HJPPFMEN_01728

92. Lysophospholipase L1 (2-acylglycerophosphoethanolamine, n-C12:0) (periplasm) (rxn08803_c0), EC 3.1.1.5
   H2O + 1-Acyl-sn-glycero-3-phosphoethanolamine dodecanoyl <=> H+ + Glycerophosphoethanolamine + ddca  (cytosol)
   Genes: HJPPFMEN_00434 or HJPPFMEN_01728

93. Lysophospholipase L1 (2-acylglycerophosphoethanolamine, n-C16:0) (periplasm) (rxn08806_c0), EC 3.1.1.5
   H2O + 1-Acyl-sn-glycero-3-phosphoethanolamine hexadecanoyl <=> H+ + Palmitate + Glycerophosphoethanolamine  (cytosol)
   Genes: HJPPFMEN_00434 or HJPPFMEN_01728

94. Lysophospholipase L1 (2-acylglycerophosphoglycerol, n-C16:0) (periplasm) (rxn08813_c0), EC 3.1.1.5
   H2O + 1-Acyl-sn-glycero-3-phosphoglycerol hexadecanoyl <=> H+ + Palmitate + Glycerophosphoglycerol  (cytosol)
   Genes: HJPPFMEN_00434 or HJPPFMEN_01728

95. Lysophospholipase L2 (2-acylglycerophosphoglycerol, n-C16:0) (rxn08848_c0), EC 3.1.1.5
   H2O + 2-Acyl-sn-glycero-3-phosphoglycerol hexadecanoyl <=> H+ + Palmitate + Glycerophosphoglycerol  (cytosol)
   Genes: HJPPFMEN_00434 or HJPPFMEN_01728

96. Lysophospholipase L1 (2-acylglycerophosphoglycerol, n-C16:1) (periplasm) (rxn08814_c0), EC 3.1.1.5
   H2O + 1-Acyl-sn-glycero-3-phosphoglycerol hexadec-9-enoyl <=> H+ + Glycerophosphoglycerol + hexadecenoate  (cytosol)
   Genes: HJPPFMEN_00434 or HJPPFMEN_01728

97. Lysophospholipase L2 (2-acylglycerophosphoglycerol, n-C12:0) (rxn08845_c0), EC 3.1.1.5
   H2O + 2-Acyl-sn-glycero-3-phosphoglycerol dodecanoyl <=> H+ + ddca + Glycerophosphoglycerol  (cytosol)
   Genes: HJPPFMEN_00434 or HJPPFMEN_01728

98. Lysophospholipase L1 (2-acylglycerophosphoglycerol, n-C12:0) (periplasm) (rxn08810_c0), EC 3.1.1.5
   H2O + 1-Acyl-sn-glycero-3-phosphoglycerol dodecanoyl <=> H+ + ddca + Glycerophosphoglycerol  (cytosol)
   Genes: HJPPFMEN_00434 or HJPPFMEN_01728

99. Lysophospholipase L1 (2-acylglycerophosphoglycerol, n-C18:0) (periplasm) (rxn08815_c0), EC 3.1.1.5
   H2O + 1-Acyl-sn-glycero-3-phosphoglycerol octadecanoyl <=> H+ + ocdca + Glycerophosphoglycerol  (cytosol)
   Genes: HJPPFMEN_00434 or HJPPFMEN_01728

100. Lysophospholipase L2 (2-acylglycerophosphoglycerol, n-C18:0) (rxn08850_c0), EC 3.1.1.5
   H2O + 2-Acyl-sn-glycero-3-phosphoglycerol octadecanoyl <=> H+ + ocdca + Glycerophosphoglycerol  (cytosol)
   Genes: HJPPFMEN_00434 or HJPPFMEN_01728

101. Lysophospholipase L1 (2-acylglycerophosphoglycerol, n-C14:1) (periplasm) (rxn08812_c0), EC 3.1.1.5
   H2O + 1-Acyl-sn-glycero-3-phosphoglycerol tetradec-7-enoyl <=> H+ + Glycerophosphoglycerol + tetradecenoate  (cytosol)
   Genes: HJPPFMEN_00434 or HJPPFMEN_01728